Pyruvate metabolism in Salmonella enterica subsp enterica serovar Newport str CVM 35202
Subsystem of AGORA2 Salmonella enterica subsp enterica serovar Newport str CVM 35202, a genome-scale metabolic model of Salmonella enterica subsp enterica serovar Newport str CVM 35202, version 2.01. It holds 34 reactions and 65 genes.

1. S-(2-Hydroxyacyl)glutathione hydrolase
   H2O + S-(2-Hydroxyacyl)glutathione ⇌ 2-Hydroxy carboxylate + Reduced glutathione  (cytosol)
   Genes: WP_000286124.1

2. Lactoylglutathione Lyase, EC 4.4.1.5
   Reduced glutathione + methylglyoxal → (R)-S-lactoylglutathionate(1-)  (cytosol)
   Genes: SEEN202_RS30910 or WP_001237787.1

3. Hydroxyacylglutathione Hydrolase, EC 3.1.2.6
   H2O + (R)-S-lactoylglutathionate(1-) → Reduced glutathione + H+ + D-lactate  (cytosol)
   Genes: (WP_001052772.1 or SEEN202_RS42745) or WP_000286124.1

4. D-Lactate dehydrogenase irreversible, EC 1.1.2.4, 1.1.2.5
   2 Ferricytochrome c + D-lactate → 2 Ferrocytochrome C + 2 H+ + Pyruvate  (cytosol)
   Genes: SEEN202_RS31945 or WP_000095238.1 or SEEN202_RS39805

5. 2-aceto-2-hydroxybutanoate synthase, EC 2.2.1.6
   2-Oxobutanoate + H+ + Pyruvate → (S)-2-Aceto-2-hydroxybutanoate + CO2  (cytosol)
   Genes: WP_000168439.1

6. acetylenedicarboxylate carboxy-lyase (pyruvate-forming)
   Acetylenedicarboxylate + H2O + H+ ⇌ CO2 + Pyruvate  (cytosol)
   Genes: WP_001173264.1

7. D-Lactate Dehydrogenase, EC 1.1.1.28
   D-lactate + NAD+ ⇌ H+ + NADH + Pyruvate  (cytosol)
   Genes: (SEEN202_RS39805 or WP_000095238.1 or SEEN202_RS31945) or (WP_000095238.1 or SEEN202_RS39805 or SEEN202_RS31945)

8. pyruvate formate lyase, EC 2.3.1.54
   CoA + Pyruvate → Acetyl-CoA + Formate  (cytosol)
   Genes: (SEEN202_RS48245 or SEEN202_RS33185 or SEEN202_RS41355 or SEEN202_RS26215) or (SEEN202_RS41350 or SEEN202_RS48255 or SEEN202_RS26220)

9. acetaldehyde dehydrogenase (acetylating), EC 1.2.1.10
   Acetaldehyde + CoA + NAD+ ⇌ Acetyl-CoA + H+ + NADH  (cytosol)
   Genes: SEEN202_RS32435 or SEEN202_RS44265

10. Acetyl-CoA:carbon-dioxide ligase (ADP-forming), EC 6.4.1.2
   Acetyl-CoA + Carboxybiotin-carboxyl-carrier protein → Holocarboxylase (biotin covalent bound to Lys residue of apoC) + Malonyl-CoA  (cytosol)
   Genes: SEEN202_RS38925 and SEEN202_RS42970

11. Pyruvate-flavodoxin oxidoreductase (EC 1.2.7.-), EC 1.2.7.1
   Acetyl-CoA + CO2 + Reduced ferredoxin ⇌ CoA + Oxidized ferredoxin + H+ + Pyruvate  (cytosol)
   Genes: SEEN202_RS31960

12. pyruvate oxidase, EC 1.2.2.2
   H2O + Pyruvate + Ubiquinone-8 → Acetate + CO2 + Ubiquinol-8  (cytosol)
   Genes: SEEN202_RS41080

13. acetate kinase, EC 2.7.2.1
   Acetate + ATP ⇌ Acetyl phosphate + ADP  (cytosol)
   Genes: (WP_000095689.1 or WP_000120657.1 or SEEN202_RS33190 or SEEN202_RS39075) or SEEN202_RS33190

14. acylphosphatase (2), EC 3.6.1.7
   Acetyl phosphate + H2O → Acetate + H+ + phosphate  (cytosol)
   Genes: SEEN202_RS36245

15. Pyrophosphate:acetate phosphotransferase
   Acetate + Diphosphate → Acetyl phosphate + phosphate  (cytosol)
   Genes: WP_000428751.1 or SEEN202_RS37550 or SEEN202_RS47100 or WP_000855343.1

16. phosphotransacetylase, EC 2.3.1.8
   Acetyl-CoA + phosphate ⇌ Acetyl phosphate + CoA  (cytosol)
   Genes: SEEN202_RS39070 or WP_000086692.1 or WP_000582924.1

17. pyruvate decarboxylase, EC 4.1.1.1
   H+ + Pyruvate → Acetaldehyde + CO2  (cytosol)
   Genes: SEEN202_RS38665 or SEEN202_RS38665

18. pyruvate oxidase, EC 1.2.3.3
   H+ + O2 + phosphate + Pyruvate → Acetyl phosphate + CO2 + Hydrogen peroxide  (cytosol)
   Genes: WP_000815309.1

19. D-lactate dehydrogenase, EC 1.1.2.4
   D-lactate + Ubiquinone-8 → Pyruvate + Ubiquinol-8  (cytosol)
   Genes: SEEN202_RS31945 or WP_000095238.1 or SEEN202_RS39805

20. L-Citramalyl-CoA hydro-lyase
   (3S)-citramalyl-CoA(5-) ⇌ H2O + itaconyl-CoA(5-)  (cytosol)
   Genes: SEEN202_RS43870

21. aldehyde dehydrogenase (aminoacetaldehyde, nad[c]), EC 1.2.1.3
   Aminoacetaldehyde + H2O + NAD+ ⇌ Glycine + 2 H+ + NADH  (cytosol)
   Genes: SEEN202_RS30235 or WP_001097672.1 or WP_000153505.1 or WP_000183985.1

22. (R)-Acetoin racemase
   (R)-Acetoin ⇌ (S)-Acetoin  (cytosol)
   Genes: SEEN202_RS44910 or SEEN202_RS26045 or WP_000816284.1

23. 2-Oxogluterate synthase, EC 1.2.4.2, 1.8.1.4, 2.3.1.61
   CO2 + NADH + Succinyl-CoA → 2-Oxoglutarate + CoA + NAD+  (cytosol)
   Genes: SEEN202_RS30485 or SEEN202_RS30490 or WP_000972957.1

24. alcohol dehydrogenase (glycerol), EC 1.1.1.1
   D-Glyceraldehyde + H+ + NADH ⇌ Glycerol + NAD+  (cytosol)
   Genes: WP_000152557.1 or SEEN202_RS37650 or WP_000864928.1 or SEEN202_RS31560 or SEEN202_RS32435

25. 2-Hydroxyethylenedicarboxylate hydro-lyase
   enol-Oxaloacetate ⇌ Acetylenedicarboxylate + H2O  (cytosol)
   Genes: WP_001173264.1

26. Lactaldehyde Dehydrogenase, EC 1.2.1.22
   H2O + (S)-lactaldehyde + NAD+ → 2 H+ + L-lactate + NADH  (cytosol)
   Genes: SEEN202_RS45870 or SEEN202_RS25865

27. S lactate acetaldehyde lyase formate forming
   L-lactate → Acetaldehyde + Formate  (cytosol)
   Genes: SEEN202_RS38165

28. L-Lactate dehydrogenase, irreversible
   2 Ferricytochrome c + L-lactate → 2 Ferrocytochrome C + 2 H+ + Pyruvate  (cytosol)
   Genes: SEEN202_RS43070

29. L-Lactate dehydrogenase (ubiquinone), EC 1.1.2.3
   L-lactate + Ubiquinone-8 → Pyruvate + Ubiquinol-8  (cytosol)
   Genes: SEEN202_RS43070

30. L-Lactate dehydrogenase (menaquinone), EC 1.1.2.3
   L-lactate + Menaquinone 8 → Menaquinol 8 + Pyruvate  (cytosol)
   Genes: SEEN202_RS43070

31. Lactaldehyde reductase (glycolaldehyde)
   glycolaldehyde + H+ + NADH ⇌ 1,2-Ethanediol + NAD+  (cytosol)
   Genes: SEEN202_RS29445 or WP_000009256.1 or WP_000013570.1

32. Malic Enzyme (NADP), EC 1.1.1.40
   L-malate + NADP+ → CO2 + NADPH + Pyruvate  (cytosol)
   Genes: SEEN202_RS44225 or WP_000344299.1

33. Methylglyoxal Synthase, EC 4.2.3.3
   Dihydroxyacetone phosphate → methylglyoxal + phosphate  (cytosol)
   Genes: WP_000424187.1 or SEEN202_RS36280

34. phosphoenolpyruvate carboxylase, EC 4.1.1.31
   CO2 + H2O + Phosphoenolpyruvate → H+ + Oxaloacetate + phosphate  (cytosol)
   Genes: SEEN202_RS26240 or WP_001005548.1

Genes: WP_000286124.1, SEEN202_RS43870, SEEN202_RS30235, WP_001097672.1, WP_000153505.1, WP_000183985.1, SEEN202_RS32435, SEEN202_RS44265, SEEN202_RS38925, SEEN202_RS42970, WP_000168439.1, WP_000095689.1, WP_000120657.1, SEEN202_RS33190, SEEN202_RS39075, WP_001173264.1, SEEN202_RS44910, SEEN202_RS26045, WP_000816284.1, SEEN202_RS36245, SEEN202_RS30485, SEEN202_RS30490, WP_000972957.1, WP_000152557.1, SEEN202_RS37650, WP_000864928.1, SEEN202_RS31560, SEEN202_RS31945, WP_000095238.1, SEEN202_RS39805, WP_001052772.1, SEEN202_RS42745, SEEN202_RS38165, SEEN202_RS45870, SEEN202_RS25865, SEEN202_RS29445, WP_000009256.1, WP_000013570.1, SEEN202_RS30910, WP_001237787.1, SEEN202_RS43070, SEEN202_RS44225, WP_000344299.1, WP_000424187.1, SEEN202_RS36280, SEEN202_RS48245, SEEN202_RS33185, SEEN202_RS41355, SEEN202_RS26215, SEEN202_RS41350, SEEN202_RS48255, SEEN202_RS26220, SEEN202_RS31960, SEEN202_RS41080, SEEN202_RS26240, WP_001005548.1, WP_000428751.1, SEEN202_RS37550, SEEN202_RS47100, WP_000855343.1, SEEN202_RS39070, WP_000086692.1, WP_000582924.1, SEEN202_RS38665, WP_000815309.1